One subsystem of AGORA2 Helicobacter pylori Hp H 24c, a genome-scale metabolic model of Helicobacter pylori Hp H 24c, version 2.01: 52 reactions and 28 genes.
Reactions are grouped by the subsystem they have in other AGORA2 strains.

1. 2,3-Cyclic UMP 3-nucleotidohydrolase, EC 3.1.4.16
   2,3-cyclic UMP(1-) + Water -> 3-UMP(2-) + proton  (cytoplasm)
   Genes: AYS49_RS00900 or WP_000733546.1

2. 2,3-Cyclic CMP 3-nucleotidohydrolase, EC 3.1.4.16
   2,3-Cyclic CMP + Water -> 3-cmp + proton  (cytoplasm)
   Genes: AYS49_RS00900 or WP_000733546.1

3. 2,3-Cyclic AMP 3-nucleotidohydrolase, EC 3.1.4.16
   2,3-Cyclic AMP + Water -> 3-AMP(2-) + proton  (cytoplasm)
   Genes: AYS49_RS00900 or WP_000733546.1

4. 2,3-Cyclic GMP 3-nucleotidohydrolase, EC 3.1.4.16
   2,3-Cyclic GMP + Water -> 3-GMP + proton  (cytoplasm)
   Genes: WP_000733546.1 or AYS49_RS00900

5. Adenylate Kinase, EC 2.7.4.3
   AMP + ATP <-> 2 ADP  (cytoplasm)
   Genes: 992095.3.684_17.peg

6. adenylate kinase (Inorganic triphosphate), EC 2.7.4.3
   AMP + triphosphate(5-) <-> ADP + Diphosphate  (cytoplasm)
   Genes: WP_000811265.1 or AYS49_RS03300

7. Adentylate Kinase (GTP), EC 2.7.4.10, 2.7.4.4
   AMP + GTP <-> ADP + GDP  (cytoplasm)
   Genes: 992095.3.684_17.peg

8. Adenosine Kinase, EC 2.7.1.20, 2.7.1.74
   Adenosine + ATP -> ADP + AMP + proton  (cytoplasm)
   Genes: AYS49_RS05715 or WP_000601323.1

9. 3, 5-Bisphosphate Nucleotidase, EC 3.1.3.7, 3.1.3.97
   Water + adenosine 3,5-bismonophosphate(4-) -> AMP + hydrogenphosphate  (cytoplasm)

10. Cytidylate Kinase (CMP), EC 2.7.4.14, 2.7.4.25
   ATP + CMP <-> ADP + CDP  (cytoplasm)

11. adenylate kinase (CTP)
   AMP + CTP <-> ADP + CDP  (cytoplasm)
   Genes: 992095.3.684_17.peg

12. Nucleoside-Diphosphate Kinase (ATP:CDP), EC 2.7.4.6
   ATP + CDP <-> ADP + CTP  (cytoplasm)
   Genes: AYS49_RS01330 or WP_000813746.1

13. dCTP deaminase, EC 3.5.4.13
   CTP + Water + proton -> Ammonium + UTP  (cytoplasm)
   Genes: WP_000523105.1 or AYS49_RS04470

14. CTP Synthase (NH3), EC 6.3.4.2
   ATP + Ammonium + UTP -> ADP + CTP + 2 proton + hydrogenphosphate  (cytoplasm)
   Genes: AYS49_RS02050

15. Nucleoside-Diphosphate Kinase (ATP:UDP), EC 2.7.4.6
   ATP + UDP <-> ADP + UTP  (cytoplasm)
   Genes: 992095.3.283_16.peg

16. Uridine triphosphate:AMP phosphotransferase, EC 2.7.4.10
   AMP + UTP <-> ADP + UDP  (cytoplasm)
   Genes: 992095.3.684_17.peg

17. Ribonucleoside-Diphosphate Reductase (CDP), EC 1.17.4.1
   CDP + Reduced thioredoxin -> dCDP + Water + Oxidized thioredoxin  (cytoplasm)
   Genes: AYS49_RS04415 or AYS49_RS03625

18. adenylate kinase (dCTP)
   AMP + dCTP <-> ADP + dCDP  (cytoplasm)
   Genes: 992095.3.684_17.peg

19. Nucleoside-Diphosphate Kinase (ATP:dCDP), EC 2.7.4.6
   ATP + dCDP <-> ADP + dCTP  (cytoplasm)
   Genes: AYS49_RS01330 or WP_000813746.1

20. dCTP deaminase, EC 3.5.4.13
   dCTP + Water + proton -> dUTP + Ammonium  (cytoplasm)
   Genes: WP_000523105.1 or AYS49_RS04470

21. adenylate kinase (dUTP)
   AMP + dUTP <-> ADP + dUDP  (cytoplasm)
   Genes: 992095.3.684_17.peg

22. Nucleoside-Diphosphate Kinase (ATP:dUDP), EC 2.7.4.6
   ATP + dUDP <-> ADP + dUTP  (cytoplasm)
   Genes: AYS49_RS01330 or WP_000813746.1

23. ATP:dUMP Phosphotransferase, EC 3.2.1.18
   ATP + dUMP <-> ADP + dUDP  (cytoplasm)
   Genes: AYS49_RS01945 or WP_001058030.1 or WP_000289033.1

24. Deoxyguanylate Kinase (dGMP:ATP), EC 2.7.4.12, 2.7.4.13, 2.7.4.8
   ATP + dGMP <-> ADP + dGDP  (cytoplasm)
   Genes: WP_001058030.1 or AYS49_RS01945 or AYS49_RS01945 or WP_001058030.1

25. adenylate kinase (dGTP)
   AMP + dGTP <-> ADP + dGDP  (cytoplasm)
   Genes: 992095.3.684_17.peg

26. Nucleoside-Diphosphate Kinase (ATP:dGDP), EC 2.7.4.6
   ATP + dGDP <-> ADP + dGTP  (cytoplasm)
   Genes: AYS49_RS01330 or WP_000813746.1

27. Deoxyuridine Phosphorylase, EC 2.4.2.1, 2.4.2.2, 2.4.2.3, 2.4.2.4
   Deoxyuridine + hydrogenphosphate <-> 2-Deoxy-D-ribose 1-phosphate + uracil  (cytoplasm)
   Genes: AYS49_RS05990 or WP_000187718.1 or WP_000725468.1

28. Nucleoside-Diphosphate Kinase (ATP:GDP), EC 2.7.4.6
   ATP + GDP <-> ADP + GTP  (cytoplasm)
   Genes: AYS49_RS01330 or WP_000813746.1

29. Nucleoside-Diphosphate Kinase (ATP:DIDP), EC 2.7.4.6
   ATP + dIDP <-> ADP + dITP(4-)  (cytoplasm)
   Genes: WP_000813746.1

30. Nucleoside-Diphosphate Kinase (ATP:IDP), EC 2.7.4.6
   ATP + IDP(3-) <-> ADP + ITP(3-)  (cytoplasm)
   Genes: AYS49_RS01330 or WP_000813746.1

31. ATP:nucleoside-phosphate phosphotransferase
   ATP + Nucleoside phosphate <-> ADP + Nucleoside diphosphate  (cytoplasm)
   Genes: WP_001058030.1 or AYS49_RS01945

32. guanosine-3,5-bis(diphosphate) 3-diphosphatase, EC 3.1.7.2
   Water + Guanosine 3,5-bis(diphosphate) -> GDP + Diphosphate  (cytoplasm)
   Genes: AYS49_RS04090

33. Purine-Nucleoside Phosphorylase (Adenosine), EC 2.4.2.1
   Adenosine + hydrogenphosphate <-> Adenine + alpha-D-Ribose 1-phosphate  (cytoplasm)
   Genes: AYS49_RS05990 or WP_000187718.1 or WP_000725468.1

34. Purine-Nucleoside Phosphorylase (Xanthosine), EC 2.4.2.-, 2.4.2.1
   hydrogenphosphate + xanthosine <-> alpha-D-Ribose 1-phosphate + Xanthine  (cytoplasm)
   Genes: AYS49_RS05990 or WP_000725468.1 or WP_000187718.1

35. Ribonucleoside-Diphosphate Reductase (ADP), EC 1.17.4.1
   ADP + Reduced thioredoxin -> dADP + Water + Oxidized thioredoxin  (cytoplasm)
   Genes: AYS49_RS04415 or AYS49_RS03625

36. adenylate kinase (dATP)
   AMP + dATP <-> ADP + dADP  (cytoplasm)
   Genes: 992095.3.684_17.peg

37. guanylate kinase (GMPdATP), EC 2.7.4.8
   dATP + GMP <-> dADP + GDP  (cytoplasm)
   Genes: AYS49_RS01945 or WP_001058030.1

38. Nucleoside-Diphosphate Kinase (ATP:dADP), EC 2.7.4.6
   ATP + dADP <-> ADP + dATP  (cytoplasm)
   Genes: AYS49_RS01330 or WP_000813746.1

39. ATP:AMP Phosphotransferase Ec:2.7.4.11
   ATP + dAMP(2-) <-> ADP + dADP  (cytoplasm)
   Genes: WP_000811265.1 or AYS49_RS03300

40. Ribonucleoside-Diphosphate Reductase (GDP), EC 1.17.4.1
   GDP + Reduced thioredoxin -> dGDP + Water + Oxidized thioredoxin  (cytoplasm)
   Genes: AYS49_RS04415 or AYS49_RS03625

41. Ribonucleoside-Diphosphate Reductase (UDP), EC 1.17.4.1
   Reduced thioredoxin + UDP -> dUDP + Water + Oxidized thioredoxin  (cytoplasm)
   Genes: AYS49_RS04415 or AYS49_RS03625

42. Sulfate Adenylyltransferase, EC 2.7.7.4
   ATP + proton + sulfate -> 5-adenylyl sulfate(2-) + Diphosphate  (cytoplasm)
   Genes: 992095.3.1202_11.peg

43. Thymidylate Synthase, EC 2.1.1.45
   dUMP + 5,10-Methylenetetrahydrofolate -> 7,8-Dihydrofolate + dTMP  (cytoplasm)

44. DTMP Kinase, EC 2.7.4.12, 2.7.4.13, 2.7.4.9
   ATP + dTMP -> ADP + dTDP  (cytoplasm)
   Genes: AYS49_RS07570 or WP_000289033.1

45. adenylate kinase (dTTP)
   AMP + dTTP <-> ADP + dTDP  (cytoplasm)
   Genes: 992095.3.684_17.peg

46. Nucleoside-Diphosphate Kinase (ATP:dTDP), EC 2.7.4.6
   ATP + dTDP <-> ADP + dTTP  (cytoplasm)
   Genes: AYS49_RS01330 or WP_000813746.1

47. UMP Kinase, EC 2.7.4.14, 2.7.4.22, 2.7.4.4
   ATP + UMP <-> ADP + UDP  (cytoplasm)
   Genes: AYS49_RS03300 or WP_000811265.1 or AYS49_RS01945 or WP_001058030.1

48. Adenylosuccinate Synthase, EC 6.3.4.4
   L-aspartate + GTP + IMP -> N6-(1,2-Dicarboxyethyl)-AMP + GDP + 2 proton + hydrogenphosphate  (cytoplasm)
   Genes: 992095.3.342.peg

49. Guanylate Kinase (GMP:ATP), EC 2.7.4.8
   ATP + GMP <-> ADP + GDP  (cytoplasm)
   Genes: AYS49_RS01945 or WP_001058030.1 or WP_001058030.1 or AYS49_RS01945

50. GMP Reductase, EC 1.7.1.7
   GMP + 2 proton + Nicotinamide adenine dinucleotide phosphate - reduced -> IMP + Nicotinamide adenine dinucleotide phosphate + Ammonium  (cytoplasm)
   Genes: 992095.3.1162.peg

51. IMP Dehydrogenase, EC 1.1.1.205
   Water + IMP + Nicotinamide adenine dinucleotide -> proton + Nicotinamide adenine dinucleotide - reduced + Xanthosine 5-phosphate  (cytoplasm)
   Genes: 992095.3.966_19.peg

52. GMP Synthase, EC 6.3.5.2
   ATP + L-glutamine + Water + Xanthosine 5-phosphate -> AMP + L-glutamate + GMP + 2 proton + Diphosphate  (cytoplasm)
   Genes: 992095.3.1185_17.peg

Genes: AYS49_RS00900, WP_000733546.1, 992095.3.684_17.peg, WP_000811265.1, AYS49_RS03300, AYS49_RS05715, WP_000601323.1, 992095.3.342.peg, AYS49_RS02050, WP_000523105.1, AYS49_RS04470, WP_001058030.1, AYS49_RS01945, AYS49_RS07570, WP_000289033.1, AYS49_RS05990, WP_000187718.1, WP_000725468.1, 992095.3.1162.peg, 992095.3.1185_17.peg, 992095.3.966_19.peg, AYS49_RS01330, WP_000813746.1, 992095.3.283_16.peg, AYS49_RS04090, AYS49_RS04415, AYS49_RS03625, 992095.3.1202_11.peg

Subsystem: Nucleotide interconversion